One subsystem of AGORA2 Bifidobacterium angulatum DSM 20098, a genome-scale metabolic model of Bifidobacterium angulatum DSM 20098, version 2.01: 18 reactions and 2 genes.

1. Hydrolysis of L-alanyl-L-aspartate, EC 3.4.11.23
   L-alanyl-L-aspartate + H2O <=> L-alanine + L-aspartate  (cytosol)
   Genes: 518635.5.peg.509 or 518635.5.peg.608

2. Hydrolysis of L-alanyl-L-glutamine, EC 3.4.11.23
   L-alanyl-L-glutamine + H2O <=> L-alanine + L-glutamine  (cytosol)
   Genes: 518635.5.peg.509 or 518635.5.peg.608

3. Hydrolysis of L-alanyl-L-glutamate, EC 3.4.11.23
   L-alanyl-L-glutamate + H2O <=> L-alanine + L-glutamate  (cytosol)
   Genes: 518635.5.peg.509 or 518635.5.peg.608

4. Hydrolysis of L-alanylglycine, EC 3.4.11.23
   L-alanylglycine + H2O <=> L-alanine + Glycine  (cytosol)
   Genes: 518635.5.peg.509 or 518635.5.peg.608

5. Hydrolysis of L-alanyl-L-histidine, EC 3.4.11.23
   L-alanyl-L-histidine + H2O <=> L-alanine + L-histidine  (cytosol)
   Genes: 518635.5.peg.509 or 518635.5.peg.608

6. Hydrolysis of L-alanyl-L-leucine, EC 3.4.11.23
   L-alanyl-L-leucine + H2O <=> L-alanine + L-leucine  (cytosol)
   Genes: 518635.5.peg.509 or 518635.5.peg.608

7. Hydrolysis of L-alanyl-L-threonine, EC 3.4.11.23
   L-alanyl-L-threonine + H2O <=> L-alanine + L-threonine  (cytosol)
   Genes: 518635.5.peg.509 or 518635.5.peg.608

8. Hydrolysis of L-methionyl-L-alanine, EC 3.4.11.23
   H2O + L-methionyl-L-alanine <=> L-alanine + L-methionine  (cytosol)
   Genes: 518635.5.peg.509 or 518635.5.peg.608

9. Hydrolysis of Glycyl-L-methionine, EC 3.4.11.23
   Glycyl-L-methionine + H2O <=> Glycine + L-methionine  (cytosol)
   Genes: 518635.5.peg.509 or 518635.5.peg.608

10. Hydrolysis of Glycyl-L-asparagine, EC 3.4.11.23
   Glycyl-L-asparagine + H2O <=> L-asparagine + Glycine  (cytosol)
   Genes: 518635.5.peg.509 or 518635.5.peg.608

11. Hydrolysis of Glycyl-L-aspartate, EC 3.4.11.23
   Glycyl-L-aspartate + H2O <=> L-aspartate + Glycine  (cytosol)
   Genes: 518635.5.peg.509 or 518635.5.peg.608

12. Hydrolysis of Glycyl-L-glutamine, EC 3.4.11.23
   Glycyl-L-glutamine + H2O <=> L-glutamine + Glycine  (cytosol)
   Genes: 518635.5.peg.509 or 518635.5.peg.608

13. Hydrolysis of Glycyl-L-glutamate, EC 3.4.11.23
   Glycyl-L-glutamate + H2O <=> L-glutamate + Glycine  (cytosol)
   Genes: 518635.5.peg.509 or 518635.5.peg.608

14. Hydrolysis of Glycylleucine, EC 3.4.11.2
   Glycylleucine + H2O <=> Glycine + L-leucine  (cytosol)
   Genes: 518635.5.peg.509 or 518635.5.peg.608

15. Hydrolysis of Glycylphenylalanine, EC 3.4.11.2
   Glycylphenylalanine + H2O <=> Glycine + L-phenylalanine  (cytosol)
   Genes: 518635.5.peg.509 or 518635.5.peg.608

16. Hydrolysis of Prolylglycine, EC 3.4.13.18
   Glycylproline + H2O <=> Glycine + L-proline  (cytosol)
   Genes: 518635.5.peg.509 or 518635.5.peg.608

17. Hydrolysis of Glycyl-L-tyrosine, EC 3.4.11.23
   Glycyl-L-tyrosine + H2O <=> Glycine + L-tyrosine  (cytosol)
   Genes: 518635.5.peg.509 or 518635.5.peg.608

18. Gly-Cys aminopeptidase
   Gly-Cys + H2O => L-cysteine + Glycine  (cytosol)
   Genes: 518635.5.peg.509 or 518635.5.peg.608

Subsystem: Peptide metabolism